De Novo Triacylglycerol Biosynthesis TG(20:2(11Z,14Z)/16:0/20:2(11Z,14Z)) (PW142697)

Organism: Mus musculus
Category: Metabolic
Propagated by homology from PW035448

Description:
A triglyceride (TG, triacylglycerol, TAG, or triacylglyceride) is an ester derived from glycerol and three fatty acids. Triglycerides are the main constituents of body fat in humans and other animals, as well as vegetable fat. They are also present in the blood to enable the bidirectional transference of adipose fat and blood glucose from the liver, and are a major component of human skin oils. (Wikipedia) De novo biosynthesis of triglycerides is also known as the phosphatidic acid pathway, and it is mainly associated with the liver and adipose tissue. All membrane-localized enzymes are coloured dark green in the image. First, dihydroxyacetone phosphate (or glycerone phosphate) from glycolysis is used by the cytosolic enzyme glycerol-3-phosphate dehydrogenase [NAD(+)] to synthesize sn-glycerol 3-phosphate. Second, the mitochondrial outer membrane enzyme glycerol-3-phosphate acyltransferase esterifies an acyl-group to the sn-1 position of sn-glycerol 3-phosphate to form 1-acyl-sn-glycerol 3-phosphate (lysophosphatidic acid or LPA). The next three steps are localized to the endoplasmic reticulum membrane. The enzyme 1-acyl-sn-glycerol-3-phosphate acyltransferase converts LPA into phosphatidic acid (1,2-diacyl-sn-glycerol 3-phosphate) by esterifying an acyl-group to the sn-2 position of the glycerol backbone. Next, magnesium-dependent phosphatidate phosphatase catalyzes the conversion of phosphatidic acid into diacylglycerol. Last, the enzyme diacylglycerol O-acyltransferase synthesizes triacylglycerol from diacylglycerol and a fatty acyl-CoA.

Proteins:
Glycerol-3-phosphate dehydrogenase [NAD(+)], cytoplasmic (Gpd1, P13707); Glycerol-3-phosphate dehydrogenase [NAD(+)], cytoplasmic (Gpd1, Q5DTS5); Glycerol-3-phosphate acyltransferase; 1-acyl-sn-glycerol-3-phosphate acyltransferase

Genes in the diagram:
Gpam, Agpat1, Lpin1, Dgat1

Metabolites:
Coenzyme A; DG(20:2(11Z,14Z)/16:0/0:0); Dihydroxyacetone phosphate; Eicosadienoyl-CoA; Glycerol 3-phosphate; Hydrogen Ion; LysoPA(20:2(11Z,14Z)/0:0); NAD; NADH; PA(20:2(11Z,14Z)/16:0); Phosphate; TG(20:2(11Z,14Z)/16:0/20:2(11Z,14Z)); Water

Reactions among these elements:
1. PA(20:2(11Z,14Z)/16:0) + Water => DG(20:2(11Z,14Z)/16:0/0:0) + Phosphate; enzyme: Phosphatidate phosphatase
2. DG(20:2(11Z,14Z)/16:0/0:0) + Eicosadienoyl-CoA => TG(20:2(11Z,14Z)/16:0/20:2(11Z,14Z)) + Coenzyme A; enzyme: Diacylglycerol O-acyltransferase
3. Dihydroxyacetone phosphate + NADH => Glycerol 3-phosphate + NAD; enzyme: Glycerol-3-phosphate dehydrogenase [NAD(+)], cytoplasmic (Gpd1)
4. Eicosadienoyl-CoA + Glycerol 3-phosphate => Coenzyme A + LysoPA(20:2(11Z,14Z)/0:0); enzyme: Glycerol-3-phosphate acyltransferase (Gpam)